SRR9219873.asm1 (Gibbons-Lab/2021_microbiome_course_data): Membrane Lipid Metabolism
Organism: an organism or community that the file does not name
57 reactions and 21 genes.
The model file names no subsystems; reactions are grouped by the subsystem or pathway that their identifiers have in BiGG, VMH, KEGG or MetaCyc, so a group may be only a fragment of its pathway.

- FAD + Stearoyl-CoA (n-C18:0CoA) ⇌ FADH2 + Trans-Octadec-2-enoyl-CoA in the cytosol. Acyl-CoA dehydrogenase (octadecanoyl-CoA), encoded by k141_101_215 or k141_67_32.
- Octadecenoyl-CoA (n-C18:1CoA) ⇌ Trans-Octadec-2-enoyl-CoA in the cytosol. 3-cis-2-trans-enoyl-CoA isomerase (EC 5.3.3.8), encoded by k141_101_212 or k141_116_15 or k141_86_5.
- (S)-3-Hydroxyoctadecanoyl-CoA ⇌ H2O + Trans-Octadec-2-enoyl-CoA in the cytosol. 3-hydroxyacyl-CoA dehydratase (3-hydroxyoctadecanoyl-CoA) (EC 4.2.1.134, 4.2.1.17), encoded by k141_101_212 or k141_116_15 or k141_116_90 or k141_86_5.
- Tetradecenoyl-CoA (n-C14:1CoA) ⇌ Trans-Tetradec-2-enoyl-CoA in the cytosol. 3-cis-2-trans-enoyl-CoA isomerase (EC 5.3.3.8), encoded by k141_101_212 or k141_116_15 or k141_86_5.
- FAD + Tetradecanoyl-CoA (n-C14:0CoA) ⇌ FADH2 + Trans-Tetradec-2-enoyl-CoA in the cytosol. Acyl-CoA dehydrogenase (tetradecanoyl-CoA) (EC 1.3.3.6, 1.3.8.7, 1.3.8.8, 1.3.8.9, 1.3.99.-, 1.3.99.3), encoded by k141_101_215 or k141_67_32.
- (S)-3-Hydroxytetradecanoyl-CoA ⇌ H2O + Trans-Tetradec-2-enoyl-CoA in the cytosol. 3-hydroxyacyl-CoA dehydratase (3-hydroxytetradecanoyl-CoA) (EC 4.2.1.17, 4.2.1.74), encoded by k141_101_212 or k141_116_15 or k141_116_90 or k141_46_235 or k141_86_5.
- Hexadecenoyl-CoA (n-C16:1CoA) ⇌ Trans-Hexadec-2-enoyl-CoA in the cytosol. 3-cis-2-trans-enoyl-CoA isomerase (EC 5.3.3.8), encoded by k141_101_212 or k141_116_15 or k141_86_5.
- FAD + Palmitoyl-CoA (n-C16:0CoA) ⇌ FADH2 + Trans-Hexadec-2-enoyl-CoA in the cytosol. Acyl-CoA dehydrogenase (hexadecanoyl-CoA) (EC 1.3.3.6, 1.3.8.7, 1.3.8.8, 1.3.8.9, 1.3.99.-, 1.3.99.3), encoded by k141_101_215 or k141_67_32.
- (S)-3-Hydroxyhexadecanoyl-CoA ⇌ H2O + Trans-Hexadec-2-enoyl-CoA in the cytosol. 3-hydroxyacyl-CoA dehydratase (3-hydroxyhexadecanoyl-CoA) (EC 4.2.1.17, 4.2.1.74), encoded by k141_101_212 or k141_116_15 or k141_116_90 or k141_46_235 or k141_86_5.
- 3-Oxododecanoyl-CoA + CoA → Acetyl-CoA + Decanoyl-CoA (n-C10:0CoA) in the cytosol. 3-ketoacyl-CoA thiolase, encoded by k141_116_91 or k141_70_146 or k141_86_6.
- 2 Acetyl-CoA ⇌ Acetoacetyl-CoA + CoA in the cytosol. Acetyl-CoA C-acetyltransferase (EC 2.3.1.9), encoded by k141_116_91 or k141_46_326 or k141_70_146 or k141_86_6.
- Acetoacetyl-CoA + H+ + NADH ⇌ (S)-3-Hydroxybutanoyl-CoA + NAD+ in the cytosol. 3-hydroxyacyl-CoA dehydrogenase (acetoacetyl-CoA) (EC 1.1.1.35), encoded by k141_116_90 or k141_129_16 or k141_86_5.
- (S)-3-Hydroxybutanoyl-CoA ⇌ Crotonoyl-CoA + H2O in the cytosol. 3-hydroxyacyl-CoA dehydratase (3-hydroxybutanoyl-CoA) (EC 4.2.1.150, 4.2.1.17, 4.2.1.55), encoded by k141_101_212 or k141_116_15 or k141_116_90 or k141_86_5.
- Crotonoyl-CoA + FADH2 → Butanoyl-CoA + FAD in the cytosol. Acyl-CoA dehydrogenase (butanoyl-CoA), encoded by k141_41_271 or k141_41_275.
- Acetyl-CoA + Butanoyl-CoA ⇌ 3-Oxohexanoyl-CoA + CoA in the cytosol. Acetyl-CoA C-acyltransferase (butanoyl-CoA) (r) (EC 2.3.1.16, 2.3.1.9), encoded by k141_116_91 or k141_46_326 or k141_70_146 or k141_86_6.
- 3-Oxohexanoyl-CoA + CoA → Acetyl-CoA + Butanoyl-CoA in the cytosol. 3-ketoacyl-CoA thiolase, encoded by k141_116_91 or k141_70_146 or k141_86_6.
- Acetyl-CoA + Hexanoyl-CoA (n-C6:0CoA) ⇌ 3-Oxooctanoyl-CoA + CoA in the cytosol. Acetyl-CoA C-acyltransferase (hexanoyl-CoA) (r) (EC 2.3.1.9), encoded by k141_116_91 or k141_46_326 or k141_70_146 or k141_86_6.
- 3-Oxooctanoyl-CoA + CoA → Acetyl-CoA + Hexanoyl-CoA (n-C6:0CoA) in the cytosol. 3-ketoacyl-CoA thiolase, encoded by k141_116_91 or k141_70_146 or k141_86_6.
- Acetyl-CoA + Octanoyl-CoA (n-C8:0CoA) ⇌ 3-Oxodecanoyl-CoA + CoA in the cytosol. Acetyl-CoA C-acyltransferase (octanoyl-CoA) (r) (EC 2.3.1.16, 2.3.1.9), encoded by k141_116_91 or k141_46_326 or k141_70_146 or k141_86_6.
- 3-Oxodecanoyl-CoA + CoA → Acetyl-CoA + Octanoyl-CoA (n-C8:0CoA) in the cytosol. 3-ketoacyl-CoA thiolase, encoded by k141_116_91 or k141_70_146 or k141_86_6.
- Acetyl-CoA + Decanoyl-CoA (n-C10:0CoA) ⇌ 3-Oxododecanoyl-CoA + CoA in the cytosol. Acetyl-CoA C-acyltransferase (decanoyl-CoA) (r) (EC 2.3.1.9), encoded by k141_116_91 or k141_46_326 or k141_70_146 or k141_86_6.
- 3-Oxododecanoyl-CoA + H+ + NADH ⇌ (S)-3-Hydroxydodecanoyl-CoA + NAD+ in the cytosol. 3-hydroxyacyl-CoA dehydrogenase (3-oxododecanoyl-CoA) (EC 1.1.1.211, 1.1.1.35), encoded by k141_116_90 or k141_86_5.
- (S)-3-Hydroxydodecanoyl-CoA ⇌ Trans-Dodec-2-enoyl-CoA + H2O in the cytosol. 3-hydroxyacyl-CoA dehydratase (3-hydroxydodecanoyl-CoA) (EC 4.2.1.17, 4.2.1.74), encoded by k141_101_212 or k141_116_15 or k141_116_90 or k141_86_5.
- Dodecanoyl-CoA (n-C12:0CoA) + FAD ⇌ Trans-Dodec-2-enoyl-CoA + FADH2 in the cytosol. Acyl-CoA dehydrogenase (dodecanoyl-CoA) (EC 1.3.3.6, 1.3.8.7, 1.3.8.8, 1.3.99.-, 1.3.99.3), encoded by k141_101_215 or k141_67_32.
- (S)-3-Hydroxydodecanoyl-CoA + NAD+ → 3-Oxododecanoyl-CoA + H+ + NADH in the cytosol. 3-hydroxyacyl-CoA dehydrogenase (3-oxododecanoyl-CoA) (EC 1.1.1.211, 1.1.1.35), encoded by k141_116_90 or k141_86_5.
- Acetyl-CoA + Dodecanoyl-CoA (n-C12:0CoA) ⇌ 3-Oxotetradecanoyl-CoA + CoA in the cytosol. Acetyl-CoA C-acyltransferase (dodecanoyl-CoA) (r) (EC 2.3.1.16, 2.3.1.9), encoded by k141_116_91 or k141_46_326 or k141_70_146 or k141_86_6.
- 3-Oxotetradecanoyl-CoA + CoA → Acetyl-CoA + Dodecanoyl-CoA (n-C12:0CoA) in the cytosol. 3-ketoacyl-CoA thiolase, encoded by k141_116_91 or k141_70_146 or k141_86_6.
- Acetyl-CoA + Tetradecanoyl-CoA (n-C14:0CoA) ⇌ 3-Oxohexadecanoyl-CoA + CoA in the cytosol. Acetyl-CoA C-acyltransferase (tetradecanoyl-CoA) (r) (EC 2.3.1.155, 2.3.1.16, 2.3.1.9), encoded by k141_116_91 or k141_46_326 or k141_70_146 or k141_86_6.
- 3-Oxohexadecanoyl-CoA + CoA → Acetyl-CoA + Tetradecanoyl-CoA (n-C14:0CoA) in the cytosol. 3-ketoacyl-CoA thiolase, encoded by k141_116_91 or k141_70_146 or k141_86_6.
- 3-Oxooctadecanoyl-CoA + CoA ⇌ Acetyl-CoA + Palmitoyl-CoA (n-C16:0CoA) in the cytosol. Acetyl-CoA acyltransferase (hexadecanoyl-CoA), (r), encoded by k141_116_91 or k141_46_326 or k141_70_146 or k141_86_6.
- Acetyl-CoA + ATP + Bicarbonate → ADP + H+ + Malonyl CoA + Phosphate in the cytosol. Acetyl-CoA carboxylase (EC 6.4.1.2), encoded by k141_101_356 or k141_109_18 or k141_109_19 or k141_116_66 or (k141_101_356 and k141_109_18) or (k141_109_18 and k141_109_19) or (k141_109_18 and k141_116_66) or (k141_101_356 and k141_109_18 and k141_109_19 and k141_116_66).
- Acyl carrier protein + Malonyl CoA ⇌ CoA + Malonyl-[acyl-carrier protein] in the cytosol. Malonyl-CoA-ACP transacylase (EC 2.3.1.-, 2.3.1.0, 2.3.1.39, 2.3.1.85, 2.3.1.86), encoded by k141_128_66 or (k141_128_66 and k141_128_68).
- Acetyl-CoA + Oxalate ⇌ Acetate + Oxalyl-CoA in the cytosol. Acetyl-CoA:oxalate CoA-transferase, encoded by k141_116_107.
- Acetyl-CoA + Propanoyl-CoA ⇌ 3-Ocopentanoyl-CoA + CoA in the cytosol. Acetyl-CoA C-acyltransferase (3-oxovaleryl-CoA), encoded by k141_46_326 or k141_70_146 or k141_86_6.
- 3-Ocopentanoyl-CoA + H+ + NADH ⇌ 3-Hydroxypentoyl-CoA + NAD+ in the cytosol. 3-hydroxyacyl-CoA dehydrogenase (3-hydroxyacyl-CoA dehydrogenase (3-oxovaleryl-CoA)), encoded by k141_86_5.
- 3-Hydroxypentoyl-CoA ⇌ H2O + Pent-2-enoyl-CoA in the cytosol. 3-hydroxyacyl-CoA dehydratase (3-hydroxypentanoyl-CoA), encoded by k141_101_212 or k141_116_15 or k141_86_5.
- 3-Oxohexadecanoyl-CoA + H+ + NADH ⇌ (S)-3-Hydroxyhexadecanoyl-CoA + NAD+ in the cytosol. 3-hydroxyacyl-CoA dehydrogenase (3-oxohexadecanoyl-CoA) (EC 1.1.1.211, 1.1.1.35), encoded by k141_116_90 or k141_86_5.
- (S)-3-Hydroxyhexadecanoyl-CoA + NAD+ → 3-Oxohexadecanoyl-CoA + H+ + NADH in the cytosol. 3-hydroxyacyl-CoA dehydrogenase (3-oxohexadecanoyl-CoA) (EC 1.1.1.211, 1.1.1.35), encoded by k141_116_90 or k141_86_5.
- 3-Oxotetradecanoyl-CoA + H+ + NADH ⇌ (S)-3-Hydroxytetradecanoyl-CoA + NAD+ in the cytosol. 3-hydroxyacyl-CoA dehydrogenase (3-oxotetradecanoyl-CoA) (EC 1.1.1.211, 1.1.1.35), encoded by k141_116_90 or k141_86_5.
- (S)-3-Hydroxytetradecanoyl-CoA + NAD+ → 3-Oxotetradecanoyl-CoA + H+ + NADH in the cytosol. 3-hydroxyacyl-CoA dehydrogenase (3-oxotetradecanoyl-CoA) (EC 1.1.1.211, 1.1.1.35), encoded by k141_116_90 or k141_86_5.
- FAD + Octanoyl-CoA (n-C8:0CoA) ⇌ FADH2 + Trans-Oct-2-enoyl-CoA in the cytosol. Acyl-CoA dehydrogenase (octanoyl-CoA) (EC 1.3.3.6, 1.3.8.7, 1.3.8.8, 1.3.99.-, 1.3.99.3), encoded by k141_101_215 or k141_67_32.
- (S)-3-Hydroxyoctanoyl-CoA ⇌ H2O + Trans-Oct-2-enoyl-CoA in the cytosol. 3-hydroxyacyl-CoA dehydratase (3-hydroxyoctanoyl-CoA) (EC 4.2.1.17, 4.2.1.74), encoded by k141_101_212 or k141_116_15 or k141_116_90 or k141_46_235 or k141_86_5.
- 3-Oxodecanoyl-CoA + H+ + NADH ⇌ (S)-3-Hydroxydecanoyl-CoA + NAD+ in the cytosol. 3-hydroxyacyl-CoA dehydrogenase (3-oxodecanoyl-CoA) (EC 1.1.1.211, 1.1.1.35), encoded by k141_116_90 or k141_86_5.
- (S)-3-Hydroxydecanoyl-CoA ⇌ Trans-Dec-2-enoyl-CoA + H2O in the cytosol. 3-hydroxyacyl-CoA dehydratase (3-hydroxydecanoyl-CoA) (EC 4.2.1.17, 4.2.1.74), encoded by k141_101_212 or k141_116_15 or k141_116_90 or k141_46_235 or k141_86_5.
- Decanoyl-CoA (n-C10:0CoA) + FAD ⇌ Trans-Dec-2-enoyl-CoA + FADH2 in the cytosol. Acyl-CoA dehydrogenase (decanoyl-CoA) (EC 1.3.99.3), encoded by k141_101_215 or k141_67_32.
- (S)-3-Hydroxydecanoyl-CoA + NAD+ → 3-Oxodecanoyl-CoA + H+ + NADH in the cytosol. 3-hydroxyacyl-CoA dehydrogenase (3-oxodecanoyl-CoA) (EC 1.1.1.211, 1.1.1.35), encoded by k141_116_90 or k141_86_5.
- FAD + Hexanoyl-CoA (n-C6:0CoA) ⇌ FADH2 + Trans-Hex-2-enoyl-CoA in the cytosol. Acyl-CoA dehydrogenase (hexanoyl-CoA) (EC 1.3.99.3), encoded by k141_101_215 or k141_67_32.
- (S)-3-Hydroxyhexanoyl-CoA ⇌ H2O + Trans-Hex-2-enoyl-CoA in the cytosol. 3-hydroxyacyl-CoA dehydratase (3-hydroxyhexanoyl-CoA) (EC 4.2.1.17, 4.2.1.74), encoded by k141_101_212 or k141_116_15 or k141_116_90 or k141_46_235 or k141_86_5.
- 3-Oxooctanoyl-CoA + H+ + NADH ⇌ (S)-3-Hydroxyoctanoyl-CoA + NAD+ in the cytosol. 3-hydroxyacyl-CoA dehydrogenase (3-oxooctanoyl-CoA) (EC 1.1.1.211, 1.1.1.35), encoded by k141_116_90 or k141_86_5.
- (S)-3-Hydroxyoctanoyl-CoA + NAD+ → 3-Oxooctanoyl-CoA + H+ + NADH in the cytosol. 3-hydroxyacyl-CoA dehydrogenase (3-oxooctanoyl-CoA) (EC 1.1.1.211, 1.1.1.35), encoded by k141_116_90 or k141_86_5.
- Butanoyl-CoA + FAD → Crotonoyl-CoA + FADH2 in the cytosol. Acyl-CoA dehydrogenase (butanoyl-CoA) (EC 1.3.3.6, 1.3.8.1, 1.3.8.7, 1.3.99.-, 1.3.99.3), encoded by k141_101_215 or k141_67_32.
- 3-Oxohexanoyl-CoA + H+ + NADH ⇌ (S)-3-Hydroxyhexanoyl-CoA + NAD+ in the cytosol. 3-hydroxyacyl-CoA dehydrogenase (3-oxohexanoyl-CoA) (EC 1.1.1.211, 1.1.1.35), encoded by k141_116_90 or k141_86_5.
- (S)-3-Hydroxyhexanoyl-CoA + NAD+ → 3-Oxohexanoyl-CoA + H+ + NADH in the cytosol. 3-hydroxyacyl-CoA dehydrogenase (3-oxohexanoyl-CoA) (EC 1.1.1.211, 1.1.1.35), encoded by k141_116_90 or k141_86_5.
- (S)-3-Hydroxybutanoyl-CoA + NAD+ → Acetoacetyl-CoA + H+ + NADH in the cytosol. 3-hydroxyacyl-CoA dehydrogenase (acetoacetyl-CoA) (EC 1.1.1.35), encoded by k141_116_90 or k141_86_5.
- Acetoacetyl-CoA + CoA → 2 Acetyl-CoA in the cytosol. 3-ketoacyl-CoA thiolase (EC 2.3.1.9), encoded by k141_116_91 or k141_70_146 or k141_86_6.
- 3-Oxooctadecanoyl-CoA + H+ + NADH ⇌ (S)-3-Hydroxyoctadecanoyl-CoA + NAD+ in the cytosol. 3-hydroxyacyl-CoA dehydrogenase (3-oxooctadecanoyl-CoA), peroxisomal (EC 1.1.1.35), encoded by k141_116_90 or k141_86_5.
- (S)-3-Hydroxyoctadecanoyl-CoA + NAD+ → 3-Oxooctadecanoyl-CoA + H+ + NADH in the cytosol. 3-hydroxyacyl-CoA dehydrogenase (3-oxooctadecanoyl-CoA) (EC 1.1.1.35), encoded by k141_101_212 or k141_116_90 or k141_86_5.